Other in Komagataella pastoris
Subsystem of Pichia pastoris GEM model (genmnz/ashry), a genome-scale metabolic model of Komagataella pastoris. It holds 10 reactions.

1. HCO3 equilibration reaction, EC 4.2.1.1
   H2O + CO2 <=> H+ + Bicarbonate  (cytosol)

2. HCO3 equilibration reaction, EC 4.2.1.1
   H2O + CO2 <=> H+ + Bicarbonate  (mitochondria)

3. Carbonate dehydratase, EC 4.2.1.1
   H+ + Bicarbonate <=> H2O + CO2  (mitochondria)

4. HCO3 equilibrium reaction, nuclear, EC 4.2.1.1
   H2O + CO2 <=> H+ + Bicarbonate  (nucleus)

5. 3-Sulfino-L-alanine carboxy-lyase, EC 4.1.1.29
   H+ + 3-Sulfino-L-alanine => CO2 + Hypotaurine  (cytosol)

6. Leukotriene A-4 hydrolase, EC 3.3.2.6
   H2O + Leukotriene A4 => Leukotriene B4  (cytosol)

7. flavanone,2-oxoglutarate:oxygen oxidoreductase (3-hydroxylating), EC 1.14.11.9
   2-Oxoglutarate + Oxygen + 4',5,7-trihydroxyflavan-4-one => CO2 + Succinate + Dihydrokaempferol  (cytosol)

8. cis-3,4-leucopelargonidin:NADP+ 4-oxidoreductase, EC 1.1.1.219
   H+ + NADPH + Dihydrokaempferol => NADP + cis-3,4-Leucopelargonidin  (cytosol)

9. Taurine dioxygenase, EC 1.14.11.17
   2-Oxoglutarate + Oxygen + Taurine => H+ + CO2 + Succinate + Sulfite + Aminoacetaldehyde  (cytosol)

10. Hydrogen-sulfide:ferredoxin oxidoreductase, EC 1.8.7.1
   8 H+ + 6 Reduced ferredoxin + Sulfite => 3 H2O + 6 Oxidized ferredoxin + Hydrogen sulfide  (cytosol)